Arginine and proline metabolism in Gardnerella vaginalis
Subsystem of 2702.439 (emmamglass/bacterialvaginosis_interactions), a genome-scale metabolic model of Gardnerella vaginalis. It holds 14 reactions and 12 genes.
The model file names no subsystems; reactions are grouped by the subsystem or pathway that their identifiers have in BiGG, VMH, KEGG or MetaCyc, so a group may be only a fragment of its pathway.
The model names genes by KEGG entries, such as gvh:HMPREF9231_1230. These are probably homologs, not this organism's own genes.

1. L-erythro-4-Hydroxyglutamate:2-oxoglutarate aminotransferase, EC 2.6.1.1, 2.6.1.23
   (2S,4R)-2-amino-4-hydroxypentanedioate + 2-Oxoglutarate <=> (2R)-2-hydroxy-4-oxopentanedioate + L-Glutamate  (cytosol)
   Genes: gvh:HMPREF9231_1230

2. Amino-Acid N-Acetyltransferase, EC 2.3.1.1
   Acetyl-CoA + L-Glutamate => CoA + N-Acetyl-L-glutamate + H+  (cytosol)
   Genes: cig:E7741_00380

3. ATP-L-glutamate 5-phosphotransferase, EC 2.7.2.11
   ATP + L-Glutamate <=> ADP + L-Glutamyl 5-phosphate  (cytosol)
   Genes: gvh:HMPREF9231_1231

4. Glutamate-5-Semialdehyde Dehydrogenase, Glyoxysome, EC 1.2.1.41
   L-Glutamyl 5-phosphate + NADPH + H+ => L-Glutamate5-semialdehyde + NADP + Phosphate  (cytosol)
   Genes: gvh:HMPREF9231_0705

5. HPROa, EC 1.5.1.2
   trans-4-Hydroxy-L-proline + NAD <=> 3-Hydroxy-L-1-pyrroline-5-carboxylate + NADH + 2 H+  (cytosol)
   Genes: gvg:HMPREF0421_20704

6. L-hydroxyproline dehydrogenase (NADP), EC 1.5.1.2
   NADP + trans-4-Hydroxy-L-proline <=> NADPH + 2 H+ + 3-Hydroxy-L-1-pyrroline-5-carboxylate  (cytosol)
   Genes: gvg:HMPREF0421_20704

7. Ornithine Decarboxylase, EC 4.1.1.17
   Ornithine + H+ => Putrescine + CO2  (cytosol)
   Genes: nsh:GXM_10276

8. Acetyl-Coa:Putrescine N-Acetyltransferase, EC 2.3.1.57
   Acetyl-CoA + Putrescine => N-Acetylputrescine + CoA + H+  (cytosol)
   Genes: frf:LO80_03075

9. L-Ornithine Ammonia-Lyase (Cyclizing; L-Proline-Forming), EC 4.3.1.12
   Ornithine => L-Proline + NH3  (cytosol)
   Genes: car:cauri_1343

10. 1-pyrroline-5-carboxylate reductase, EC 1.5.1.2
   L-Proline + NADP <=> 1-Pyrroline-5-carboxylate + NADPH + 2 H+  (cytosol)
   Genes: gvg:HMPREF0421_20704

11. 1-pyrroline-5-carboxylate reductase, EC 1.5.1.2
   NAD + L-Proline <=> NADH + 2 H+ + 1-Pyrroline-5-carboxylate  (cytosol)
   Genes: gvg:HMPREF0421_20704

12. Proline Racemase, EC 5.1.1.4
   L-Proline => D-Proline  (cytosol)
   Genes: hdi:HDIA_0807

13. 4-Guanidinobutanamide amidohydrolase, EC 3.5.1.4
   4-Guanidinobutanamide + H2O => 4-Guanidinobutanoate + NH3  (cytosol)
   Genes: vei:Veis_0353 or lagg:B0E33_10030

14. rxn05124, EC 1.4.3.-, 1.4.3.M3
   gamma-L-Glutamylputrescine + H2O + O2 => gamma-glutamyl-gamma-butyraldehyde + H2O2 + NH3  (cytosol)
   Genes: bac:BamMC406_5161

Genes: gvh:HMPREF9231_0705, cig:E7741_00380, gvh:HMPREF9231_1231, gvh:HMPREF9231_1230, gvg:HMPREF0421_20704, nsh:GXM_10276, hdi:HDIA_0807, car:cauri_1343, vei:Veis_0353, lagg:B0E33_10030, frf:LO80_03075, bac:BamMC406_5161